One subsystem of gapfilled_cpd00016_c0 (C-CoMP-STC/GEM-mit1002), a genome-scale metabolic model of an organism or community that the file does not name: 12 reactions and 12 genes.
The model file names no subsystems; reactions are grouped by the subsystem or pathway that their identifiers have in BiGG, VMH, KEGG or MetaCyc, so a group may be only a fragment of its pathway.

1. (S)-malate:NAD+ oxidoreductase, EC 1.1.1.299, 1.1.1.37
   NAD + L-Malate ⇌ NADH + Oxaloacetate + H+  (cytosol)
   Genes: 3380

2. acetyl-CoA:oxaloacetate C-acetyltransferase (thioester-hydrolysing), EC 2.3.3.1, 2.3.3.16, 2.3.3.3
   H2O + Acetyl-CoA + Oxaloacetate → CoA + H+ + Citrate  (cytosol)
   Genes: 1864

3. citrate hydro-lyase (cis-aconitate-forming), EC 4.2.1.3, 4.2.1.4
   Citrate ⇌ H2O + cis-Aconitate  (cytosol)
   Genes: 747 or 754 or 362

4. isocitrate hydro-lyase (cis-aconitate-forming), EC 4.2.1.3
   Isocitrate ⇌ H2O + cis-Aconitate  (cytosol)
   Genes: 747 or 754 or 362

5. Succinate:CoA ligase (ADP-forming), EC 6.2.1.5
   ATP + CoA + Succinate → ADP + Phosphate + Succinyl-CoA  (cytosol)
   Genes: 1872 and 1871

6. succinyl-CoA:enzyme N6-(dihydrolipoyl)lysine S-succinyltransferase, EC 2.3.1.61
   Succinyl-CoA + Dihydrolipoamide ⇌ CoA + S-Succinyldihydrolipoamide  (cytosol)
   Genes: 1870

7. 3-Carboxy-1-hydroxypropyl-ThPP:lipoamde, EC 1.2.4.2
   Lipoamide + 3-Carboxy-1-hydroxypropyl-ThPP ⇌ TPP + S-Succinyldihydrolipoamide  (cytosol)
   Genes: 1869

8. 2-Oxoglutarate:Thiamin diphosphate 2-oxidoreductase(decarboxylating, EC 1.2.4.2
   2-Oxoglutarate + TPP + H+ → CO2 + 3-Carboxy-1-hydroxypropyl-ThPP  (cytosol)
   Genes: 1869

9. (S)-malate hydro-lyase (fumarate-forming), EC 4.2.1.2
   L-Malate ⇌ H2O + Fumarate  (cytosol)
   Genes: 1930 or 3061

10. Isocitrate:NADP+ oxidoreductase (decarboxylating), EC 1.1.1.42
   NADP + Isocitrate ⇌ NADPH + H+ + Oxalosuccinate  (cytosol)
   Genes: 1754

11. oxalosuccinate carboxy-lyase (2-oxoglutarate-forming), EC 1.1.1.42, 4.1.1.-
   H+ + Oxalosuccinate → CO2 + 2-Oxoglutarate  (cytosol)
   Genes: 1754

12. Isocitrate:NAD+ oxidoreductase (decarboxylating), EC 1.1.1.286, 1.1.1.41
   NAD + Isocitrate → NADH + CO2 + 2-Oxoglutarate  (cytosol)

Genes: 1754, 1869, 1870, 3380, 1872, 1871, 1930, 3061, 747, 754, 362, 1864

Subsystem: Citrate cycle (TCA cycle)